Lipopolysaccharide Biosynthesis / Recycling in Pseudomonas aeruginosa PAO1
Subsystem of pair6_20-280GAP (csiro/PLUM), a genome-scale metabolic model of Pseudomonas aeruginosa PAO1. It holds 5 reactions and 4 genes.
The model file names no subsystems; reactions are grouped by the subsystem or pathway that their identifiers have in BiGG, VMH, KEGG or MetaCyc, so a group may be only a fragment of its pathway.

1. 2-dehydro-3-deoxy-phosphooctonate aldolase (KDOPS), EC 2.5.1.55
   D-Arabinose 5-phosphate + H2O + Phosphoenolpyruvate → 3-Deoxy-D-manno-octulosonate 8-phosphate + Phosphate  (cytosol)
   Genes: kdsA [PA3636]

2. sedoheptulose 7-phosphate isomerase (S7PI), EC 5.3.1.28
   Sedoheptulose 7-phosphate ⇌ D-Glycero-D-manno-heptose 7-phosphate  (cytosol)
   Genes: PA4425

3. D-glycero-D-manno-heptose 7-phosphate kinase (GMHEPK)
   ATP + D-Glycero-D-manno-heptose 7-phosphate → ADP + D-Glycero-D-manno-heptose 1,7-bisphosphate + H+  (cytosol)
   Genes: rfaE [PA4996]

4. D-glycero-D-manno-heptose 1,7-bisphosphate phosphatase (GMHEPPA)
   D-Glycero-D-manno-heptose 1,7-bisphosphate + H2O → D-Glycero-D-manno-heptose 1-phosphate + Phosphate  (cytosol)
   Genes: PA0006

5. D-glycero-D-manno-hepose 1-phosphate adenyltransferase (GMHEPAT), EC 2.7.7.70
   ATP + D-Glycero-D-manno-heptose 1-phosphate + H+ → ADP-D-glycero-D-manno-heptose + Diphosphate  (cytosol)
   Genes: rfaE [PA4996]

Genes: rfaE, PA0006, kdsA, PA4425